AGORA2 Escherichia coli str K 12 substr MG1655star: Glycolysis/gluconeogenesis
Organism: Escherichia coli str K 12 substr MG1655star
33 reactions and 42 genes.

- H2O + Salicin 6-phosphate => 2-(Hydroxymethyl)phenol + D-Glucose 6-phosphate in the cytosol. 6-phospho-beta-glucosidase (EC 3.2.1.86), encoded by TAGB_RS14625 or TAGB_RS18775.
- D-Glucose 6-phosphate <=> beta-D-glucose 6-phosphate in the cytosol. alpha-D-Glucose 6-phosphate ketol-isomerase (EC 5.3.1.9), encoded by TAGB_RS20305.
- beta-D-glucose 6-phosphate <=> D-Fructose 6-phosphate in the cytosol. beta-D-Glucose 6-phosphate ketol-isomerase (EC 5.3.1.9), encoded by TAGB_RS20305.
- ATP + D-Fructose 6-phosphate => ADP + D-Fructose 1,6-bisphosphate + H+ in the cytosol. Phosphofructokinase (EC 2.7.1.11), encoded by 879462.4.1744_23.peg or 879462.4.3952_22.peg.
- D-Fructose 1,6-bisphosphate <=> Dihydroxyacetone phosphate + Glyceraldehyde 3-phosphate in the cytosol. Fructose-Bisphosphate Aldolase (EC 4.1.2.13), encoded by 879462.4.2116_4.peg or 879462.4.2954_5.peg.
- Dihydroxyacetone phosphate <=> Glyceraldehyde 3-phosphate in the cytosol. Triose-Phosphate Isomerase (EC 5.3.1.1), encoded by 879462.4.3955_45.peg.
- Glyceraldehyde 3-phosphate + NAD+ + phosphate <=> 3-Phospho-D-glyceroyl phosphate + H+ + NADH in the cytosol. Glyceraldehyde-3-Phosphate Dehydrogenase (EC 1.2.1.12, 1.2.1.59), encoded by TAGB_RS23065 or TAGB_RS08975.
- 3-Phospho-D-glyceroyl phosphate + H2O => 3-Phospho-D-glycerate + H+ + phosphate in the cytosol. Acylphosphatase (EC 3.6.1.7), encoded by TAGB_RS04870.
- 3-Phospho-D-glycerate + ATP <=> 3-Phospho-D-glyceroyl phosphate + ADP in the cytosol. Phosphoglycerate Kinase (EC 2.7.2.3), encoded by 879462.4.2955_30.peg.
- D-Glycerate 2-phosphate <=> 3-Phospho-D-glycerate in the cytosol. Phosphoglycerate Mutase (EC 5.4.2.1, 5.4.2.11, 5.4.2.12), encoded by 879462.4.3660_34.peg or 879462.4.4451_33.peg or 879462.4.746_33.peg.
- D-Fructose 1,6-bisphosphate + H2O => D-Fructose 6-phosphate + phosphate in the cytosol. Fructose-Bisphosphatase (EC 3.1.3.11), encoded by 879462.4.2959_10.peg or 879462.4.3961_10.peg or 879462.4.4273_8.peg.
- D-Glucose 6-phosphate <=> D-Fructose 6-phosphate in the cytosol. Glucose-6-Phosphate Isomerase (EC 5.3.1.9), encoded by 879462.4.4056_27.peg.
- beta D-Glucose 1-phosphate <=> beta-D-glucose 6-phosphate in the cytosol. phosphoglucomutase (EC 5.4.2.2), encoded by TAGB_RS06635.
- D-Glucose 1-phosphate <=> D-Glucose 6-phosphate in the cytosol. Phosphoglucomutase (EC 5.4.2.2, 5.4.2.5, 5.4.2.8), encoded by TAGB_RS03440.
- H2O + Salicin 6-phosphate => 2-(Hydroxymethyl)phenol + beta-D-glucose 6-phosphate in the cytosol. Salicin 6 phosphate glucohydrolase (EC 3.2.1.86), encoded by TAGB_RS13685 or (TAGB_RS14625 or TAGB_RS18775).
- Arbutin 6-phosphate + H2O => D-Glucose 6-phosphate + Hydroquinone in the cytosol. Arbutin 6-phosphate glucohydrolase (EC 3.2.1.86), encoded by TAGB_RS18775 or TAGB_RS14625.
- Arbutin 6-phosphate + H2O => beta-D-glucose 6-phosphate + Hydroquinone in the cytosol. Arbutin 6-phosphate glucohydrolase (EC 3.2.1.86), encoded by TAGB_RS13685 or (TAGB_RS18775 or TAGB_RS14625).
- Acetate + ATP + CoA => Acetyl-CoA + AMP + Diphosphate in the cytosol. Acetyl Coenzyme A Synthetase (EC 6.2.1.1), encoded by TAGB_RS20545.
- S-Acetyldihydrolipoamide + CoA <=> Acetyl-CoA + dihydrolipoamide in the cytosol. pyruvate dehydrogenase (dihydrolipoamide) reversible (EC 2.3.1.12), encoded by TAGB_RS00540.
- dihydrolipoamide + NAD+ => H+ + lipoamide + NADH in the cytosol. pyruvate dehydrogenase (dihydrolipoamide dehydrogenase) (EC 1.8.1.4), encoded by TAGB_RS00545 or TAGB_RS00545 or TAGB_RS01525.
- Ethanol + NAD+ <=> Acetaldehyde + H+ + NADH in the cytosol. alcohol dehydrogenase (ethanol) (EC 1.1.1.1, 1.1.1.71), encoded by TAGB_RS01625 or TAGB_RS21550 or TAGB_RS06235 or TAGB_RS18080 or TAGB_RS07455.
- 6-Phospho-beta-D-glucosyl-(1,4)-D-glucose + H2O => D-Glucose 6-phosphate + D-glucose in the cytosol. 6-phospho-beta-glucosidase (EC 3.2.1.86), encoded by TAGB_RS14625 or TAGB_RS18775.
- beta D-glucose <=> D-glucose in the cytosol. aldose 1-epimerase (glucose), reversible (EC 5.1.3.3), encoded by TAGB_RS03795.
- ATP + D-glucose => ADP + D-Glucose 6-phosphate + H+ in the cytosol. Hexokinase (D-Glucose:ATP) (EC 2.7.1.1, 2.7.1.2), encoded by TAGB_RS12050.
- D-Glycerate 2-phosphate <=> H2O + Phosphoenolpyruvate in the cytosol. Enolase (EC 4.2.1.11), encoded by 879462.4.2812_3.peg.
- ADP + H+ + Phosphoenolpyruvate => ATP + Pyruvate in the cytosol. Pyruvate Kinase (EC 2.7.1.40), encoded by 879462.4.1696_36.peg or 879462.4.1882_36.peg.
- L-lactate + NAD+ <=> H+ + NADH + Pyruvate in the cytosol. L-Lactate Dehydrogenase (EC 1.1.1.27), encoded by TAGB_RS18175.
- ATP + H2O + Pyruvate => AMP + 2 H+ + Phosphoenolpyruvate + phosphate in the cytosol. phosphoenolpyruvate synthase (EC 2.7.9.2), encoded by TAGB_RS08585.
- ATP + D-Fructose 1-phosphate => ADP + D-Fructose 1,6-bisphosphate + H+ in the cytosol. fructose-1-phosphate kinase (EC 2.7.1.56), encoded by TAGB_RS10915 and unknown gene.
- D-Glucose 1-phosphate + H2O => D-glucose + phosphate in the cytosol. Glucose-1-phosphatase, irreversible, encoded by TAGB_RS05040.
- ATP + D-Glucose 1-phosphate + H+ => ADP alpha-D-glucoside(2-) + Diphosphate in the cytosol. glucose-1-phosphate adenylyltransferase (EC 2.7.7.27), encoded by TAGB_RS17235 and unknown gene.
- ATP + beta D-glucose => ADP + beta-D-glucose 6-phosphate + H+ in the cytosol. ATPD-glucose 6-phosphotransferase (EC 2.7.1.1), encoded by TAGB_RS12050.
- ATP + D-Tagatose 6-phosphate => ADP + H+ + D-Tagatose 1,6-biphosphate in the cytosol. Phosphofructokinase (EC 2.7.1.11), encoded by (unknown gene and TAGB_RS10915) or TAGB_RS19760.

Genes: TAGB_RS14625, TAGB_RS18775, TAGB_RS13685, TAGB_RS20545, TAGB_RS04870, TAGB_RS01625, TAGB_RS21550, TAGB_RS06235, TAGB_RS18080, TAGB_RS07455, 879462.4.2812_3.peg, 879462.4.2116_4.peg, 879462.4.2954_5.peg, 879462.4.2959_10.peg, 879462.4.3961_10.peg, 879462.4.4273_8.peg, TAGB_RS10915, TAGB_RS05040, TAGB_RS20305, TAGB_RS03795, TAGB_RS23065, TAGB_RS08975, TAGB_RS17235, TAGB_RS12050, TAGB_RS18175, TAGB_RS00540, TAGB_RS00545, TAGB_RS01525, 879462.4.1744_23.peg, 879462.4.3952_22.peg, TAGB_RS19760, 879462.4.4056_27.peg, 879462.4.2955_30.peg, 879462.4.3660_34.peg, 879462.4.4451_33.peg, 879462.4.746_33.peg, TAGB_RS03440, TAGB_RS06635, TAGB_RS08585, 879462.4.1696_36.peg, 879462.4.1882_36.peg, 879462.4.3955_45.peg